Cardiolipin Biosynthesis CL(16:1(9Z)/16:1(9Z)/22:5(4Z,7Z,10Z,13Z,16Z)/18:0) (SMP0069024, PW070037)

Organism: Mus musculus
Category: Metabolite Pathway / Metabolic
Propagated by homology from SMP0027575

Steps
1. NADH + Dihydroxyacetone phosphate + Hydrogen Ion => NAD + Glycerol 3-phosphate; catalysed by Glycerol-3-phosphate dehydrogenase [NAD(+)], cytoplasmic (Gpd1)
2. Palmitoleyl-CoA + Glycerol 3-phosphate => Coenzyme A + LPA(16:1(9Z)/0:0); catalysed by Glycerol-3-phosphate acyltransferase 1, mitochondrial (Gpam)
3. LPA(16:1(9Z)/0:0) + Palmitoleyl-CoA => Coenzyme A + PA(16:1(9Z)/16:1(9Z)); catalysed by 1-acyl-sn-glycerol-3-phosphate acyltransferase epsilon (Agpat5)
4. Transport: PA(16:1(9Z)/16:1(9Z)) [Mitochondrial Outer Membrane] => PA(16:1(9Z)/16:1(9Z)) [Mitochondrial Inner Membrane]
5. Cytidine triphosphate + PA(16:1(9Z)/16:1(9Z)) => CDP-DG(16:1(9Z)/16:1(9Z)) + Pyrophosphate; catalysed by Phosphatidate cytidylyltransferase 2 (Cds2); EC 2.7.7.41
6. CDP-DG(16:1(9Z)/16:1(9Z)) + Glycerol 3-phosphate => Cytidine monophosphate + PGP(16:1(9Z)/16:1(9Z)); catalysed by CDP-diacylglycerol--glycerol-3-phosphate 3-phosphatidyltransferase, mitochondrial (Pgs1); EC 2.7.8.5
7. PGP(16:1(9Z)/16:1(9Z)) + Water => PG(16:1(9Z)/16:1(9Z)) + Phosphate; catalysed by Phosphatidylglycerophosphatase and protein-tyrosine phosphatase 1 (Ptpmt1)
8. CDP-DG(22:5(4Z,7Z,10Z,13Z,16Z)/18:0) + PG(16:1(9Z)/16:1(9Z)) => Cytidine monophosphate + CL(16:1(9Z)/16:1(9Z)/22:5(4Z,7Z,10Z,13Z,16Z)/18:0); catalysed by Cardiolipin synthase (CMP-forming) (Crls1)

Linked pathways
Glycolysis via Dihydroxyacetone phosphate

Proteins
Glycerol-3-phosphate acyltransferase 1, mitochondrial (Gpam, Q61586); Phosphatidylglycerophosphatase and protein-tyrosine phosphatase 1 (Ptpmt1, Q66GT5); CDP-diacylglycerol--glycerol-3-phosphate 3-phosphatidyltransferase, mitochondrial (Pgs1, Q8BHF7); Phosphatidate cytidylyltransferase 2 (Cds2, Q99L43); 1-acyl-sn-glycerol-3-phosphate acyltransferase epsilon (Agpat5, Q9D1E8); Cardiolipin synthase (CMP-forming) (Crls1, Q80ZM8); Glycerol-3-phosphate dehydrogenase [NAD(+)], cytoplasmic (Gpd1, P13707)

Metabolites
CDP-DG(16:1(9Z)/16:1(9Z)); CDP-DG(22:5(4Z,7Z,10Z,13Z,16Z)/18:0); CL(16:1(9Z)/16:1(9Z)/22:5(4Z,7Z,10Z,13Z,16Z)/18:0); Coenzyme A; Cytidine monophosphate; Cytidine triphosphate; Dihydroxyacetone phosphate; Glycerol 3-phosphate; Hydrogen Ion; LPA(16:1(9Z)/0:0); NAD; NADH; PA(16:1(9Z)/16:1(9Z)); PG(16:1(9Z)/16:1(9Z)); PGP(16:1(9Z)/16:1(9Z)); Palmitoleyl-CoA; Phosphate; Pyrophosphate; Water

Description
Cardiolipin (CL) is an important component of the inner mitochondrial membrane where it constitutes about 20% of the total lipid composition. It is essential for the optimal function of numerous enzymes that are involved in mitochondrial energy metabolism (Wikipedia). Cardiolipin biosynthesis occurs mainly in the mitochondria, but there also exists an alternative synthesis route for CDP-diacylglycerol that takes place in the endoplasmic reticulum. This second route may supplement this pathway. All membrane-localized enzymes are coloured dark green in the image. First, dihydroxyacetone phosphate (or glycerone phosphate) from glycolysis is used by the cytosolic enzyme glycerol-3-phosphate dehydrogenase [NAD(+)] to synthesize sn-glycerol 3-phosphate. Second, the mitochondrial outer membrane enzyme glycerol-3-phosphate acyltransferase esterifies an acyl-group to the sn-1 position of sn-glycerol 3-phosphate to form 1-acyl-sn-glycerol 3-phosphate (lysophosphatidic acid or LPA). Third, the enzyme 1-acyl-sn-glycerol-3-phosphate acyltransferase converts LPA into phosphatidic acid (PA or 1,2-diacyl-sn-glycerol 3-phosphate) by esterifying an acyl-group to the sn-2 position of the glycerol backbone. PA is then transferred to the inner mitochondrial membrane to continue cardiolipin synthesis. Fourth, magnesium-dependent phosphatidate cytidylyltransferase catalyzes the conversion of PA into CDP-diacylglycerol. Fifth, CDP-diacylglycerol--glycerol-3-phosphate 3-phosphatidyltransferase synthesizes phosphatidylglycerophosphate (PGP). Sixth, phosphatidylglycerophosphatase and protein-tyrosine phosphatase dephosphorylates PGP to form phosphatidylglycerol (PG). Last, cardiolipin synthase catalyzes the synthesis of cardiolipin by transferring a phosphatidyl group from a second CDP-diacylglycerol to PG. It requires a divalent metal cation cofactor.

References
PMID 22409430